One subsystem of AGORA2 Escherichia coli P0302308 14, a genome-scale metabolic model of Escherichia coli P0302308 14, version 2.01: 573 reactions and 105 genes.

1. Demand for ATP, Cytosolic
   ATP + Water => ADP + proton + hydrogenphosphate  (cytosol)

2. DNA replication
   => DNA replication  (cytosol)
   Genes: ECP030230814_RS17260 and ECP030230814_RS17030 and ECP030230814_RS21870 and ECP030230814_RS12455 and unknown genes and ECP030230814_RS20640 and ECP030230814_RS00995 and ECP030230814_RS03700 and unknown gene and (ECP030230814_RS26435 or ECP030230814_RS26055 or ECP030230814_RS22555 or ECP030230814_RS14425) and unknown genes and ECP030230814_RS20645 and ECP030230814_RS07630 and ECP030230814_RS17070 and ECP030230814_RS13500 and ECP030230814_RS02730 and ECP030230814_RS21235 and ECP030230814_RS20630 and ECP030230814_RS06795

3. Protein biosynthesis
   => Protein biosynthesis  (cytosol)
   Genes: ECP030230814_RS18525 and ECP030230814_RS23395 and ECP030230814_RS18395 and ECP030230814_RS18080 and ECP030230814_RS18480 and ECP030230814_RS20275 and unknown gene and ECP030230814_RS18510 and ECP030230814_RS11860 and unknown gene and ECP030230814_RS09725 and ECP030230814_RS05905 and ECP030230814_RS18505 and ECP030230814_RS22160 and ECP030230814_RS18490 and ECP030230814_RS23385 and ECP030230814_RS25195 and ECP030230814_RS09730 and ECP030230814_RS18450 and ECP030230814_RS01015 and ECP030230814_RS10620 and ECP030230814_RS06745 and (ECP030230814_RS01855 or ECP030230814_RS21875) and (ECP030230814_RS22910 or ECP030230814_RS15975) and ECP030230814_RS18530 and ECP030230814_RS18515 and ECP030230814_RS10570 and ECP030230814_RS17875 and ECP030230814_RS18785 and ECP030230814_RS14870 and ECP030230814_RS09745 and ECP030230814_RS18440 and ECP030230814_RS09755 and unknown gene and ECP030230814_RS03205 and ECP030230814_RS18475 and ECP030230814_RS25200 and ECP030230814_RS14515 and ECP030230814_RS17775 and ECP030230814_RS17255 and ECP030230814_RS05495 and ECP030230814_RS18485 and ECP030230814_RS18495 and (ECP030230814_RS18455 or ECP030230814_RS01850) and ECP030230814_RS18465 and ECP030230814_RS18550 and ECP030230814_RS14500 and ECP030230814_RS18545 and ECP030230814_RS18555 and ECP030230814_RS09330 and ECP030230814_RS13455 and ECP030230814_RS18520 and ECP030230814_RS20650 and ECP030230814_RS20280 and ECP030230814_RS18430 and ECP030230814_RS18075 and ECP030230814_RS18445 and ECP030230814_RS22150 and ECP030230814_RS09740 and ECP030230814_RS19870 and ECP030230814_RS23400 and ECP030230814_RS23685 and ECP030230814_RS18540 and ECP030230814_RS00085 and ECP030230814_RS17880 and ECP030230814_RS18500 and ECP030230814_RS03710 and unknown gene and ECP030230814_RS18535 and ECP030230814_RS14000 and ECP030230814_RS18565 and ECP030230814_RS00920 and ECP030230814_RS00100 and ECP030230814_RS18470 and ECP030230814_RS19865 and ECP030230814_RS18560 and ECP030230814_RS22155

4. RNA transcription
   => RNA transcription  (cytosol)
   Genes: ECP030230814_RS17795 and unknown gene and ECP030230814_RS13140 and unknown gene and ECP030230814_RS20655 and ECP030230814_RS14505 and ECP030230814_RS17210 and ECP030230814_RS18435 and ECP030230814_RS22170 and ECP030230814_RS17265 and unknown gene and ECP030230814_RS22165 and ECP030230814_RS14280

Boundary reactions, cytosol, leaves the system: 4-Hydroxy-benzyl alcohol; 5-deoxyribose; 5-Methylthio-D-ribose; S-Adenosyl-4-methylthio-2-oxobutanoate; glycolaldehyde; Hydroquinone; Sodium; Biotin; 5-Deoxyadenosine; glycine betaine; KDO(2)-lipid IV(A) with laurate; [ThiS protein].

Boundary reactions, cytosol, both ways: 4,5-dihydroxy-2,3-pentanedione; Produced biomass; Peptidoglycan polymer (n-1 subunits); 5,6-Dimethylbenzimidazole; Sulfur; Thiocarboxy-[ThiS protein].

Boundary reactions, extracellular space, both ways: 1,5-Diaminopentane; 1-hydroxy S-ibuprofen; 1-hydroxy S-ibuprofen-glucuronide; 1-OH-midazolam-glucuronide; 1-OH-midazolam; 2-Dehydro-3-deoxy-D-gluconate; 2-Demethylmenaquinone 8; 2-hydroxy-atorvastatin-acid / ortho-hydroxy-atorvastatin acid; 2-hydroxy-atorvastatin-acyl-glucuronide; 2-hydroxy-atorvastatin-lactone / ortho-hydroxy-atorvastatin lactone; 2-hydroxy-atorvastatin-lactone-glucuronide; 2-hydroxy-S-ibuprofen; 2-hydroxy S-ibuprofen-glucuronide; 2-Hydroxyphenylacetate; 2-Oxobutanoate; 2-Hydroxycarbamazepine; 2-Hydroxy Carbamazepine Glucuronide; 2-Hydroxymetronidazole; 2-Hydroxymetronidazole Glucuronide; L-dopa; 3-hydroxy S-ibuprofen; 3-hydroxy S-ibuprofen-glucuronide; 3-methoxy-acetaminophen; 3-Hydroxycarbamazepine; 3-Hydroxy Carbamazepine Glucuronide; 3-Hydroxydesloratadine; 3-Hydroxydesloratadine Glucuronide; 3-Hydroxy N-Desethylamiodarone (3-Hydroxy_MDEA) (M8); 3-Hydroxy N-Desethylamiodarone Glucuronide (3-Hydroxy_MDEA_Glc) (M15); 3-Hydroxymorphinan; 3-Hydroxymorphinan O-Glucuronide; 4-Aminobutanoate; 4-Aminobenzoate; 4-Dehydroxytempol; 4-Dehydroxytempol 1-O-Glucuronide; 4-OH-midazolam-glucuronide; 4-Hydroxydiclofenac; 4-Hydroxydiclofenac Glucuronide; 4-Hydroxybenzyl Ketoprofen; 4-Hydroxybenzyl Ketoprofen Glucuronide; 4-Hydroxy Levamisole (M1); 4-Hydroxy Levamisole Glucuronide; 4-Hydroxymethamphetamine; 4-Hydroxymethamphetamine Glucuronide; 4-Hydroxypropanolol; 4-Hydroxypropranolol Glucuronide; 4-Hydroxytriazolam; 4-Hydroxy Triazolam Glucuronide; 4-Hydroxyvoriconazole; 4-Hydroxyvoriconazole Glucuronide; 4-OH-midazolam; 5-Aminosalicylic Acid (Mesalamine); 5-Fluorouracil; 5-Methyltetrahydrofolate; 5-Hydroxy-Sulfapyridine; 5-Hydroxy-Sulfapyridine-O-Glucuronide; 5-hydroxy-fluvastatin; 5-hydroxy-fluvastatin-glucuronide; 6-beta-OH-gliclazide; 6-beta-OH-gliclazide-glucuronide; 6-hydroxy-fluvastatin; 6-hydroxy-fluvastatin-glucuronide; 7-Aminoclonazepam; 7-beta-OH-gliclazide; 7-beta-OH-gliclazide-glucuronide; 7-Dehydrochenodeoxycholate; 3alpha,12alpha-Dihydroxy-7-oxo-5beta-cholanate; 7-hydroxy-Efavirenz; 7-hydroxy-Efavirenz Glucuronide; 8,14-Dihydroxyefavirenz; 8,14-Dihydroxyefavirenz Glucuronide; 8-hydroxy-Efavirenz; 8-hydroxy-Efavirenz Glucuronide; chenodeoxycholate; L-cysteate(1-); N-Hydroxylated Phenacetin; N-Hydroxylated Phenacetin Glucuronide; R-6-Hydroxywarfarin; R-6-Hydroxywarfarin Glucuronate; R-7-Hydroxywarfarin; R-7-Hydroxy Warfarin Glucuronate; R-8-Hydroxywarfarin; R-8-Hydroxywarfarin Glucuronate; S-4-Hydroxywarfarin; S-4-Hydroxywarfarin Glucuronate; S-6-Hydroxywarfarin; S-6-Hydroxywarfarin Glucuronate; Acetate; N-Acetyl-5-Aminosalicylic Acid; Acetyl 4-Aminobenzoylglycine; Acetyl 4-Aminobenzoylglycine Glucuronide; Acetaldehyde; N-acetyl-D-glucosamine; N-Acetylisoniazid; acetaminophen/ paracetamol; Acetaminophen Glucuronide; Acetaminophen glucuronide; Adenosine; Adenosylcobalamin; 2-Oxoglutarate; D-alanine; L-alanine; L-alanyl-L-aspartate; L-alanyl-L-glutamine; L-alanyl-L-glutamate; L-alanylglycine; L-alanyl-L-histidine; L-alanyl-L-leucine; L-alanyl-L-threonine; Allantoin; 4-Hydroxyalprazolam; 4-Hydroxyalprazolam Glucuronide; Alpha-Hydroxyalprazolam; Alpha-Hydroxyalprazolam Glucuronide; Desmethylalfentanil (AM14); Desmethylalfentanil Glucuronide (AM14 Glucuronide); AM1c (cyclosporine); AM1c-glucuronide (cyclosporine); N-(4-Hydroxyphenyl)Propanamide (AM5); N-(4-Hydroxyphenyl)Propanamide Glucuronide (AM5 Glucuronide); Desmethylnoralfentanil (AM6); Desmethylnoralfentanil Glucuronide (AM6 Glucuronide); Amiodarone; Carboxylamiodarone (M12); Carboxylamiodarone Glucuronide (M19); Amiodarone Glucuronide (M16); 4-Aminobenzoylglycine; 4-Aminobenzoylglycine Glucuronide; Oxidation Product Of M3 M6; Amantadine M6 Glucuronide; 7-Amino Nitrozepam; L-arabinose; Arbutin; L-arginine; L-asparagine; arsenite; arsenate; L-aspartate; atorvastatin-acid; atorvastatin-acyl-glucuronide / G2; atorvastatin-ether-glucuronide -G1; atorvastatin-lactone; atorvastatin-lactone-ether-glucuronide / G3; (Bis-(P-Hydroxyphenyl)-Pyridyl-2-Methane; Bis-(P-Hydroxy-Phenyl)-Pyridyl-2-Methane Glucuronide; BILR 355; BILR M10; BILR M12; BILR M14; BILR M15.

Boundary reactions, extracellular space, both ways: BILR M16; BILR M7; Bosentan; Bosentan Glucuronide; Biotin; butanesulfonate; benzoate; Benzoic Acid Glucuronide; Benzamide; calcium(2+); S-carboxy ibuprofen; S-carboxy ibuprofen glucuronide; Cob(I)alamin; Cob(II)alamin; Carbamazepine; Carbamazepine Glucuronide; Cadmium; CD6168; CD6168 Glucuronide; cellobiose; L-cysteinylglycine; Chloramphenicol; Chloramphenicol 3-Glucuronide; Choline; Cholate; Citrate; Chloride; Celecoxib; Carboxycelecoxib; Carboxycelecoxib Glucuronide; Celecoxib Glucuronide; Clopidogrel Carboxylic Acid; Clopidogrel Acyl-Beta-D-Glucuronide; Carbon dioxide; Co2+; L-Carnitine; cerivastatin-M1; cerivastatin-M23; cytosine; crotonobetaine; Cu2+; cerivastatin-M1-glucuronide; cerivastatin-M23-glucuronide; Cyanate; Cytidine; Clonazepam; Deaminated Amiodarone (M5); Deaminated Amiodarone Glucuronide (M14); 2-deoxyadenosine; Diclofenac; Diclofenac Acyl Glucuronide; Deoxycytidine; Di-N-Desethylamiodarone (DDEA); Di-N-Desethylamiodarone Glucuronide Conjugate (DDEA_Glc); Desmethylastemizole; Desmethylastemozole Glucuronide; Gemcitabine; 2,2-Difluorodeoxyuridine; Deoxyguanosine; 5,6-Dihydro-5-fluorouracil; 3-(2,3-Dihydroxyphenyl)propanoate; Digoxin; Digoxin 16-Glucuronide; Deoxyinosine; Deleobuvir; Deleobuvir Glucuronide; Dimethylamine; Dimethyl sulfide; Dimethyl sulfoxide; 5-O-Desmethyl Donepezil; 6-O-Desmethyldonepezil; Donepezil Metabolite M11; Donepezil Metabolite M12; Donepezil Metabolite M13; Donepezil Metabolite M14; Donepezil Metabolite M9; Etravarine Dihydroxylated (M4, M5, M6); Etravarine Dihydroxylated Glucuronide; Dihydroxyvoriconazole; Dihydroxyvoriconazole Glucuronide; Dopamine; 2-deoxy-D-ribose; Deoxyuridine; Dextrorphan; Dextrorphan O-Glucuronide; Efavirenz; Efavirenz Glucuronide; Eltrombopag; Eltrombopag Glucuronide (M2); Eltrombopag M3 (Glucuronide Conjugate); Eltrombopag M4 (Glucuronide Conjugate); Estradiol c; 17beta-estradiol 3-glucosiduronic acid; Estriol c; 16-Glucuronide-estriol; Estrone cytosol; estrone 3-glucosiduronic acid; Ethanolamine; ethanesulfonate; Ethanol; Ezetimibe; Ezetimibe Glucuronide; formaldehyde; 5-Fluorocytosine; Fe2+; Fe3+; Ferrichrome; Folate; Formate; D-Fructose; D-Fructuronate; L-Fucose 1-phosphate; Fumarate; fluvastatin; fluvstatin-glucuronide; des-isopropyl-dihydro-fluvastatin-tetranor; des-isopropyl-dihydro-fluvastatin-tetranor-glucuronide; D-Glucose 6-phosphate; D-Galactose; D-Galactarate; D-Galactonate; galactitol; D-Galacturonate; D-Glucosamine; gamma-butyrobetaine; glucuronide-conjugate of 3-methoxy-acetaminophen; D-glucose; D-gluconate; D-glucarate(2-); D-glucuronate; L-glutamine; Galantamine; Galantamine Glucuronide; L-glutamate; Glycine; Glycyl-L-asparagine; Glycyl-L-aspartate; glycine betaine; Glycerol; Glycerol 3-phosphate; glycolate; Gly-Cys; Glycyl-L-glutamine; Glycyl-L-glutamate; Glycylleucine; Glycyl-L-methionine; Glycylphenylalanine; Glycylproline; Glycyl-L-tyrosine; Gemfibrozil.

Boundary reactions, extracellular space, both ways: Gemfibrozil 1-O-Beta-Glucuronide; Gemfibrozil M1 (4-Ring Hydroxylated Metabolite); Gemfibrozil M2 (Benzyl Alcohol Metabolite); Gemfibrozil M3 (Benzoic Acid Metabolite); M3 Glucuronide; M2 Glucuronide; M1 Glucuronide; Guanosine; glucuronide-thiomethyl-acetaminophen conjugate; proton; Hydrogen; Water; Hexadecanoate (n-C16:0); hexanesulfonate; Hg2+; L-histidine; Hesperetin; Hesperetin 3,7-Diglucuronide; Hesperetin 3-O-Glucuronide (Aglycone Of Hesperidin); Hesperetin 3-O-Sulfate; Hesperetin 3-O-Glucuronide 7-Sulfate; Hesperetin 7-O-Glucuronide (Aglycone Of Hesperidin); Hesperetin 7-O-Sulfate; Hesperetin 7-O-Glucuronide 3-Sulfate; Hypoxanthine; ibuprofen-S; ibuprofen acyl glucuronide; L-Idonate; L-isoleucine; Indomethacin; Indomethacin Glucuronide; indole-3-acetate; Indole; Inosine; Indinavir; Indanyl Glucuronide M1; Isethionic acid; Isoniazid; Isosorbide 5-Mononitrate; Isosorbide 5-Mononitrate 2-Beta-D-Glucuronide; potassium; Ketoprofen (2-(3-Benzoylphenyl)Propionic Acid); Ketoprofen Glucuronide; D-lactate; L-lactate; Lactulose; Lactose; L-leucine; Losartan-E3174/ losartan-M6; Losartan; Losartan-N1-glucuronide; Losartan-M4 (glucuronide derivative); Losartan-N2-glucuronide / Losartan-M7; L-lysine; L-malate; Maltose; Maltohexaose; maltotriose; D-Mannose; D-Mannose 6-phosphate; mannotriose (beta-1,4); Midazolam; Midazolam Glucuronide; Midazolam-Glucuronide; methanol; D-Methionine; L-methionine; L-methionyl-L-alanine; L-methionine-R-sulfoxide; L-Methionine Sulfoxide; magnesium; Misonidazole; Misonidazole Glucuronide; Mn2+; D-Mannitol; 3-(n-Morpholino)Propanesulfonic Acid; Menaquinone 7; Menaquinone 8; Morphine; Morphine 3-Glucuronide; Morphine 6-Glucuronide; methanesulfonate; Metronidazole; Metronidazole Beta-D-Glucuronide; Sodium; Nicotinate; Nicotinamide; Nitrosochloramphenicol; Ammonium; NMN; Nitrite; Nitrate; Nisoldipine (M5); Nisoldipine (M5) Glucuronide; Norverapamil; Norverapamil Glucuronide; Nitrazepam, Benzalin, Neozepam; O2; octadecanoate (n-C18:0); O-Desmethylepigalantamine; O-Desmethylepigalantamine Glucuronide; O-Desmethylgalantamine; O-Desmethylgalantamine Glucuronide; Etravarine Monohydroxylated (M1, M2, M3); Etravarine Monohydroxylated Glucuronide (M7); P-Hydroxyphenobarbital; Phenobarbital O-Glucuronide; Ornithine; phenylacetate; Lead; p-Cresol; L-phenylalanine; Protoheme; p-hydroxyphenylpropionic acid; 3-(3-Hydroxyphenyl)Propionate Glucuronide; Phenacetin Glucuronide; hydrogenphosphate; Pimelate; (R)-Pantothenate; Propionate; Diphosphate; Phenylpropanoate; L-proline; Probenecid; Probenecid Acyl Beta-D-Glucuronide; Prontosil; Prontosil Glucuronide; Propranolol; Propranolol Glucuronide; Paroxetine Mi; Paroxetine Mii; Paroxetine Mii Glucuronide; Paroxetine Mi Glucuronide; Putrescine; pitavastatin; pitavastatin-glucuronide; pravastatin; pravastatin glucuronide; Pyridoxamine; Pyridoxal; Pyridoxine; Ubiquinone-8; R406; Lactam N-Glucuronide Of R406; R529; Glucuronide R529; R788 (Fostamatinib); Regorafenib; regorafenib-N-ß-glucuronide; Repaglinide.

Boundary reactions, extracellular space, both ways: Repaglinide Acyl-Beta-D-Glucuronide; D-ribose; Riboflavin; L-Rhamnose; SKF 104557 (N-Despropyl Ropinirole); SKF 104557 Carbamyl Glucuronide; SKF 96990; SKF 96990 Glucuronide; Hydroxy Ropinirole; SKF 89124 Glucuronide; rosuvastatin; rosuvastatin-glucuronide; Salicin; Sb-611855 (Intermediate Of M3); Sb_Y (Intermediate Of M4); D-glucitol; SCH 488128; SCH 57871; SCH 57871 Glucuronide; selenate; selenite; D-serine; L-serine; Nw 1689 (N-Dealkylated Safinamide); Nw 1689 Acyl Glucuronide; Sulfathiazole; Sulfathiazole Glucuronide; Siroheme; simvastatin-acyl-glucuronide; 2-Sulfamoylacetylphenol; 2-Sulfamoylacetylphenol Glucuronide; simvastatin dihydroxy acid form; SN-38; SN38 glucuronide; sulfate; Spermidine; Sulfinpyrazone; Sulfinpyrazone Glucuronide; Sulfinpyrazone Sulfone; Sulfinpyrazone Sulfone Glucuronide; Sitagliptin; Sitagliptin M3 (Ether Glucuronide Conjugate Of A Hydroxylated Derivative); Sitagliptin M4 (N-Carbomyl Glucuronide Conjugate); Succinate; Sucrose; sulfoacetate; D-Tagaturonate; N-(2-Methyl-3-Chlorophenyl)-Anthranilic Acid; Taurine; Troglitazone; Troglitazone Glucuronide; 5,6,7,8-Tetrahydrofolate; Thiamin; L-threonine; thiomethyl-sulphoxide-conjugate-acetaminophen; Thymidine; Tolfenamic Acid; Tolfenamic Acid 1A; Tolfenamic Acid 1B; Tolfenamic Acid 1X; Tolfenamic Acid 2; Tolfenamic Acid 2A; Tolfenamic Acid 3; Tolfenamic Acid 4; N-(2-Hydroxymethyl-3-Chlorophenyl)-Anthranilic Acid; N-(2-Hydroxymethyl-3-Chloro-4-Hydroxyphenyl)-Anthranilic Acid; N-(2-Formyl-3-Chlorophenyl) Anthranilic Acid; N-(2-Methyl-3- Chloro-4-Hydroxyphenyl)-Anthranilic Acid; Tolfenamic Acid M4A; N-(2-Methyl-3-Chloro-5-Hydroxyphenyl)-Anthranilic Acid; Tolfenamic Acid M5A; Tolfenamic Acid M5B; N-(2-Carboxy-3-Chlorophenyl)-Anthranilic Acid; N-(2-Methyl-3-Chloro-4-Metoxyphenyl)-Anthranilic Acid; Telmisartan; Telmisartan Glucuronide; trimethylamine; thiomethyl-conjugate-acetaminophen; Trimethylamine N-oxide; Tolcapone; Tolcapone N-Acetyl Amino Metabolite; Tolcapone N-Acetyl Amino Glucuronide; Tolcapone Amine Derivative; Tolcapone Amine Glucuronide; Tolcapone 3-Beta-D-Glucuronide; Tempol 1-O-Glucuronide And 4-O-Glucoside; Tempol 4-O-Glucoside; Tempol 4-O-Glucuronide; Tempol Hydroxylamine; Trehalose; L-tryptophan; thiomethyl-sulphoxide-acetaminophen-glucuronide; thiosulfate(2-); tetradecanoate (n-C14:0); L-tyrosine; uracil; Uridine; L-valine; Xanthine; aldehydo-D-xylose; Zinc.

Genes: ECP030230814_RS17260, ECP030230814_RS17030, ECP030230814_RS21870, ECP030230814_RS12455, ECP030230814_RS20640, ECP030230814_RS00995, ECP030230814_RS03700, ECP030230814_RS26435, ECP030230814_RS26055, ECP030230814_RS22555, ECP030230814_RS14425, ECP030230814_RS20645, ECP030230814_RS07630, ECP030230814_RS17070, ECP030230814_RS13500, ECP030230814_RS02730, ECP030230814_RS21235, ECP030230814_RS20630, ECP030230814_RS06795, ECP030230814_RS18525, ECP030230814_RS23395, ECP030230814_RS18395, ECP030230814_RS18080, ECP030230814_RS18480, ECP030230814_RS20275, ECP030230814_RS18510, ECP030230814_RS11860, ECP030230814_RS09725, ECP030230814_RS05905, ECP030230814_RS18505, ECP030230814_RS22160, ECP030230814_RS18490, ECP030230814_RS23385, ECP030230814_RS25195, ECP030230814_RS09730, ECP030230814_RS18450, ECP030230814_RS01015, ECP030230814_RS10620, ECP030230814_RS06745, ECP030230814_RS01855, ECP030230814_RS21875, ECP030230814_RS22910, ECP030230814_RS15975, ECP030230814_RS18530, ECP030230814_RS18515, ECP030230814_RS10570, ECP030230814_RS17875, ECP030230814_RS18785, ECP030230814_RS14870, ECP030230814_RS09745, ECP030230814_RS18440, ECP030230814_RS09755, ECP030230814_RS03205, ECP030230814_RS18475, ECP030230814_RS25200, ECP030230814_RS14515, ECP030230814_RS17775, ECP030230814_RS17255, ECP030230814_RS05495, ECP030230814_RS18485, ECP030230814_RS18495, ECP030230814_RS18455, ECP030230814_RS01850, ECP030230814_RS18465, ECP030230814_RS18550, ECP030230814_RS14500, ECP030230814_RS18545, ECP030230814_RS18555, ECP030230814_RS09330, ECP030230814_RS13455, ECP030230814_RS18520, ECP030230814_RS20650, ECP030230814_RS20280, ECP030230814_RS18430, ECP030230814_RS18075, ECP030230814_RS18445, ECP030230814_RS22150, ECP030230814_RS09740, ECP030230814_RS19870, ECP030230814_RS23400, ECP030230814_RS23685, ECP030230814_RS18540, ECP030230814_RS00085, ECP030230814_RS17880, ECP030230814_RS18500, ECP030230814_RS03710, ECP030230814_RS18535, ECP030230814_RS14000, ECP030230814_RS18565, ECP030230814_RS00920, ECP030230814_RS00100, ECP030230814_RS18470, ECP030230814_RS19865, ECP030230814_RS18560, ECP030230814_RS22155, ECP030230814_RS17795, ECP030230814_RS13140, ECP030230814_RS20655, ECP030230814_RS14505, ECP030230814_RS17210, ECP030230814_RS18435, ECP030230814_RS22170, ECP030230814_RS17265, ECP030230814_RS22165, ECP030230814_RS14280

Subsystem: Exchange/demand reaction